Thiamine metabolism in Escherichia coli 99 0839
Subsystem of AGORA2 Escherichia coli 99 0839, a genome-scale metabolic model of Escherichia coli 99 0839, version 2.01. It holds 15 reactions and 22 genes.

- 5-amino-1-(5-phospho-D-ribosyl)imidazole + H2O -> 4-Amino-5-hydroxymethyl-2-methylpyrimidine + glycolaldehyde + 0.5 O2 + phosphate in the cytosol. 4-amino-5-hydroxymethyl-2-methylpyrimidine synthetase, encoded by BC42_RS05485.
- 4-Amino-5-hydroxymethyl-2-methylpyrimidine + ATP -> 4-Amino-2-methyl-5-phosphomethylpyrimidine + ADP + H+ in the cytosol. hydroxymethylpyrimidine kinase (ATP) (EC 2.7.1.49), encoded by BC42_RS10995.
- 4-Amino-2-methyl-5-phosphomethylpyrimidine + ATP -> 2-Methyl-4-amino-5-hydroxymethylpyrimidine diphosphate + ADP in the cytosol. phosphomethylpyrimidine kinase (EC 2.7.4.7), encoded by 1005432.3.2814_18.peg.
- 2-Methyl-4-amino-5-hydroxymethylpyrimidine diphosphate + 4-Methyl-5-(2-phosphoethyl)-thiazole + H+ -> Diphosphate + Thiamin monophosphate in the cytosol. thiamine-phosphate diphosphorylase (EC 2.5.1.3), encoded by BC42_RS05480.
- H2O + Thiamin monophosphate -> phosphate + Thiamin in the cytosol. Thiamin Phosphatase (EC 3.1.3.1, 3.1.3.100, 3.1.3.2), encoded by WP_001302045.1.
- ATP + Thiamin -> ADP + H+ + Thiamin monophosphate in the cytosol. thiamine kinase (EC 2.7.1.89), encoded by WP_001116562.1 or BC42_RS16705.
- ATP + Thiamin monophosphate -> ADP + Thiamine diphosphate in the cytosol. thiamine-phosphate kinase (EC 2.7.4.16), encoded by BC42_RS20755 or WP_000742111.1.
- 2-Methyl-4-amino-5-hydroxymethylpyrimidine diphosphate + 4-Methyl-5-[2-(phosphonooxy)ethyl]-1,3-thiazole-2-carboxylate + 2 H+ <-> CO2 + Diphosphate + Thiamin monophosphate in the cytosol. Thiamine-phosphate diphosphorylase, encoded by 1005432.3.4018_5.peg.
- H2O + Thiamin -> 4-Amino-5-hydroxymethyl-2-methylpyrimidine + 4-Methyl-5-(2-hydroxyethyl)-thiazole + H+ in the cytosol. thiaminase (EC 3.5.99.2), encoded by WP_001237072.1 or BC42_RS19590.
- 4-Methyl-5-(2-hydroxyethyl)-thiazole + ATP -> 4-Methyl-5-(2-phosphoethyl)-thiazole + ADP + H+ in the cytosol. hydroxyethylthiazole kinase (EC 2.7.1.50), encoded by WP_001195634.1 or BC42_RS10990.
- 5-amino-1-(5-phospho-D-ribosyl)imidazole + H2O + NAD+ -> 4-Amino-2-methyl-5-phosphomethylpyrimidine + 2 Formate + 3 H+ + NADH in the cytosol. 4-amino-2-methyl-5-phosphomethylpyrimidine synthetase, no gene assigned.
- 5-amino-1-(5-phospho-D-ribosyl)imidazole + S-Adenosyl-L-methionine -> 4-Amino-2-methyl-5-phosphomethylpyrimidine + carbon monoxide + 5-Deoxyadenosine + Formate + 2 H+ + L-methionine in the cytosol. 4-amino-2-methyl-5-phosphomethylpyrimidine synthetase, encoded by 1005432.3.4017_16.peg.
- Adenylyl-[ThiS protein] + S-sulfanylcysteine-[IscS protein] + NADPH <-> AMP + HS-[IscS protein] + NADP+ + Thiocarboxy-[ThiS protein] in the cytosol. tRNA uracil 4-sulfurtransferase, encoded by 1005432.3.603_15.peg.
- 1-deoxy-D-xylulose 5-phosphate + Iminoglycine + Thiocarboxy-[ThiS protein] <-> 2-[(2R,5Z)-2-Carboxy-4-methylthiazol-5(2H)-ylidene]ethyl phosphate + 2 H2O + H+ + [ThiS protein] in the cytosol. Thiazole synthase, encoded by 1005432.3.4021.peg.
- ATP + L-cysteine + 1-deoxy-D-xylulose 5-phosphate + L-tyrosine -> 4-Hydroxy-benzyl alcohol + 4-Methyl-5-(2-phosphoethyl)-thiazole + L-alanine + AMP + CO2 + H2O + H+ + Diphosphate in the cytosol. thiazole phosphate synthesis, encoded by unknown gene and WP_000144581.1 and unknown gene and BC42_RS05475 and (BC42_RS05470 or WP_001166238.1) and BC42_RS05465.